Metabolite Repair in an organism or community that the file does not name
Subsystem of SRR9206214.asm1 (Gibbons-Lab/2021_microbiome_course_data), a genome-scale metabolic model of an organism or community that the file does not name. It holds 8 reactions and 2 genes.
The model file names no subsystems; reactions are grouped by the subsystem or pathway that their identifiers have in BiGG, VMH, KEGG or MetaCyc, so a group may be only a fragment of its pathway.

1. NADH hydratase (NADHHR)
   H2O + NADH → (R)-NADHX  (cytosol)
   Genes: k141_59_26 (can also be spontaneous)

2. NADHX epimerase (NADHXE)
   Adenosine 5'-(3-{5-[(2S)-5-carbamoyl-2-hydroxy-3,4-dihydropyridin-1-yl]-5-deoxy-?-D-ribofuranosyl} dihydrogen diphosphate) ⇌ (R)-NADHX  (cytosol)
   Genes: k141_80_48

3. NADH hydratase (NADHHS)
   H2O + NADH → Adenosine 5'-(3-{5-[(2S)-5-carbamoyl-2-hydroxy-3,4-dihydropyridin-1-yl]-5-deoxy-?-D-ribofuranosyl} dihydrogen diphosphate)  (cytosol)
   Genes: k141_59_26 (can also be spontaneous)

4. NADHX dehydratase (NADHXD)
   ADP + Adenosine 5'-(3-{5-[(2S)-5-carbamoyl-2-hydroxy-3,4-dihydropyridin-1-yl]-5-deoxy-?-D-ribofuranosyl} dihydrogen diphosphate) → AMP + H+ + NADH + Phosphate  (cytosol)
   Genes: k141_80_48

5. NADPH hydratase (NADPHHR)
   H2O + NADPH → (R)-NADPHX  (cytosol)
   Genes: k141_59_26 (can also be spontaneous)

6. NADPHX epimerase (NADPHXE)
   (R)-NADPHX ⇌ (S)-NADPHX  (cytosol)
   Genes: k141_80_48

7. NADPHX dehydratase (NADPHXD)
   ADP + (S)-NADPHX → AMP + H+ + NADPH + Phosphate  (cytosol)
   Genes: k141_80_48

8. NADPH hydratase (NADPHHS)
   H2O + NADPH → (S)-NADPHX  (cytosol)
   Genes: k141_59_26 (can also be spontaneous)